1528099.142 (emmamglass/ProbioticsAndWomensHealth): Fructose and mannose metabolism
Organism: Lawsonella clevelandensis
10 reactions and 10 genes.
The model file names no subsystems; reactions are grouped by the subsystem or pathway that their identifiers have in BiGG, VMH, KEGG or MetaCyc, so a group may be only a fragment of its pathway.
Gene identifiers with a prefix, such as cbq:AL705_06455, appear to be sequence matches in KEGG and can belong to other species.

1. D-Mannose 6-phosphate 1,6-phosphomutase (rxn32754_c), EC 5.4.2.8
   D-Mannose1-phosphate <=> D-mannose-6-phosphate  (cytosol)
   Genes: cbq:AL705_06455

2. D-mannose-6-phosphate aldose-ketose-isomerase (rxn32684_c), EC 5.3.1.8
   D-mannose-6-phosphate <=> 6-O-phosphonato-beta-D-fructofuranose  (cytosol)
   Genes: cbq:AL705_06470

3. Diphosphate:Beta-D-Fructose-6-Phosphate 1-Phosphotransferase (rxn15298_c), EC 2.7.1.90
   PPi + 6-O-phosphonato-beta-D-fructofuranose <=> 1,6-di-O-phosphonato-beta-D-fructofuranose + Phosphate + H+  (cytosol)
   Genes: cbq:AL705_01395

4. L-Fuculose-1-Phosphate Lactaldehyde-Lyase (rxn31851_c), EC 4.1.2.17
   L-Fuculose1-phosphate <=> L-Lactaldehyde + Glycerone-phosphate  (cytosol)
   Genes: cbq:AL705_03270

5. D-Fructose 1-phosphate D-glyceraldehyde-3-phosphate-lyase (rxn38459_c), EC 4.1.2.13
   D-fructose-1-phosphate <=> D-Glyceraldehyde + Glycerone-phosphate  (cytosol)
   Genes: cbq:AL705_05555

6. beta-D-Fructan fructohydrolase (rxn15088_c), EC 3.2.1.80
   Levan + H2O <=> D-Fructose  (cytosol)
   Genes: marf:CJ739_2575

7. Protein-N(pai)-phosphohistidine:sugar N(pai)-phosphotransferase (rxn06348_c), EC 2.7.1.69
   D-Fructose + Protein N-pros-phosphohistidine <=> D-fructose-1-phosphate + Protein histidine  (cytosol)
   Genes: cbq:AL705_00830

8. Protein-N(pai)-phosphohistidine:sugar N(pai)-phosphotransferase (rxn06224_c), EC 2.7.1.69
   D-Mannitol + Protein N-pros-phosphohistidine <=> Protein histidine + 1-O-phosphonato-D-mannitol  (cytosol)
   Genes: dat:HRM2_08670

9. Mannose-1-Phosphate Guanylyltransferase (rxn33633_c), EC 2.7.7.13
   GTP + D-Mannose1-phosphate => PPi + GDP-mannose  (cytosol)
   Genes: cbq:AL705_06440

10. D-Allose-6-Phosphate Aldose-Ketose-Isomerase (rxn08113_c), EC 5.3.1.-
   D-Allose 6-phosphate <=> Allulose 6-phosphate  (cytosol)
   Genes: cbq:AL705_07050

Genes: cbq:AL705_06455, cbq:AL705_03270, cbq:AL705_06470, marf:CJ739_2575, cbq:AL705_01395, cbq:AL705_05555, cbq:AL705_06440, cbq:AL705_07050, dat:HRM2_08670, cbq:AL705_00830